One subsystem of Path2Models BMID000000141768, a genome-scale metabolic model of Prevotella melaninogenica (strain ATCC 25845 / DSM 7089 / JCM 6325 / VPI 2381 / B282): 5 reactions and 9 genes.
The model assigns no subsystems; reactions are grouped by the KEGG pathway of their KEGG reaction, so a group may be only a fragment of its pathway. Arrows are two-way because the pipeline did not curate directions.

1. L-cysteinylglycine dipeptidase, EC 3.4.11.1, 3.4.11.2, 3.4.11.23, 3.4.13.-, 3.4.13.18, 3.4.13.3
   H2O + L-cysteinylglycine ⇌ glycine + L-cysteine zwitterion  (intracellular)
   Genes: HMPREF0659_RS05200 [HMPREF0659_A6037] or HMPREF0659_RS08915 [HMPREF0659_A6768]

2. R04951, EC 3.4.11.1, 3.4.11.2, 3.4.11.23, 3.4.13.-
   H2O + R-S-Cysteinylglycine ⇌ S-alkyl-L-cysteine + glycine  (intracellular)
   Genes: HMPREF0659_RS05200 [HMPREF0659_A6037] or HMPREF0659_RS08915 [HMPREF0659_A6768]

3. glutathione:hydrogen-peroxide oxidoreductase, EC 1.11.1.9
   hydrogen peroxide + 2 glutathione ⇌ glutathione disulfide(2-) + 2 H2O  (intracellular)
   Genes: HMPREF0659_RS00415 [HMPREF0659_A5081] or HMPREF0659_RS04690 [HMPREF0659_A5940] or HMPREF0659_RS09585 [HMPREF0659_A6901] or MetaCyc_GH7V_1894_MONOMER or MetaCyc_GH7V_82_MONOMER or MetaCyc_GH7V_935_MONOMER

4. glutathione:NADP+ oxidoreductase, EC 1.6.4.2, 1.8.1.7
   H(+) + glutathione disulfide(2-) + NADPH ⇌ NADP(+) + 2 glutathione  (intracellular)
   Genes: MetaCyc_GH7V_1701_MONOMER

5. glutathione:lipid-hydroperoxide oxidoreductase, EC 1.11.1.12
   lipid + glutathione disulfide(2-) + 2 H2O ⇌ alkyl hydroperoxide + 2 glutathione  (intracellular)
   Genes: MetaCyc_GH7V_1894_MONOMER

Genes: HMPREF0659_RS00415, HMPREF0659_RS04690, HMPREF0659_RS09585, MetaCyc_GH7V_1894_MONOMER, MetaCyc_GH7V_82_MONOMER, MetaCyc_GH7V_935_MONOMER, HMPREF0659_RS05200, HMPREF0659_RS08915, MetaCyc_GH7V_1701_MONOMER

Subsystem: Glutathione metabolism